guanosine deoxyribonucleotides de novo biosynthesis I in an organism or community that the file does not name
Subsystem of R_intestinalis_L182 (cumbof/muODE), a genome-scale metabolic model of an organism or community that the file does not name. It holds 12 reactions and 1 gene.

1. ATP:2'-deoxy-5-hydroxymethylcytidine-5'-diphosphate phosphotransferase (rxn00107_c0), EC 2.7.4.6
   ATP + 2'-Deoxy-5-hydroxymethylcytidine-5'-diphosphate <-> ADP + 2'-Deoxy-5-hydroxymethylcytidine-5'-triphosphate  (cytosol)
   Genes: LR027880_1_3524

2. ATP:UDP phosphotransferase (rxn00117_c0), EC 2.7.4.6
   ATP + UDP <-> ADP + UTP  (cytosol)
   Genes: LR027880_1_3524

3. ATP:GDP phosphotransferase (rxn00237_c0), EC 2.7.4.6
   ATP + GDP <-> ADP + GTP  (cytosol)
   Genes: LR027880_1_3524

4. ATP:nucleoside-diphosphate phosphotransferase (rxn00238_c0), EC 2.7.4.6
   ATP + NDP <-> ADP + NTP  (cytosol)
   Genes: LR027880_1_3524

5. ATP:CDP phosphotransferase (rxn00409_c0), EC 2.7.4.6
   ATP + CDP <-> ADP + CTP  (cytosol)
   Genes: LR027880_1_3524

6. ATP:IDP phosphotransferase (rxn00515_c0), EC 2.7.4.6
   ATP + IDP <-> ADP + ITP  (cytosol)
   Genes: LR027880_1_3524

7. ATP:dADP phosphotransferase (rxn00839_c0), EC 2.7.4.6
   ATP + dADP <-> ADP + dATP  (cytosol)
   Genes: LR027880_1_3524

8. ATP:dGDP phosphotransferase (rxn01353_c0), EC 2.7.4.6
   ATP + dGDP <-> ADP + dGTP  (cytosol)
   Genes: LR027880_1_3524

9. ATP:dTDP phosphotransferase (rxn01512_c0), EC 2.7.4.6
   ATP + dTDP <-> ADP + TTP  (cytosol)
   Genes: LR027880_1_3524

10. ATP:dCDP phosphotransferase (rxn01673_c0), EC 2.7.4.6
   ATP + dCDP <-> ADP + dCTP  (cytosol)
   Genes: LR027880_1_3524

11. ATP:dUDP phosphotransferase (rxn01678_c0), EC 2.7.4.6
   ATP + dUDP <-> ADP + dUTP  (cytosol)
   Genes: LR027880_1_3524

12. ATP:dIDP phosphotransferase (rxn02517_c0), EC 2.7.4.6
   ATP + dIDP <-> ADP + dITP  (cytosol)
   Genes: LR027880_1_3524